Path2Models BMID000000140208: Ether lipid metabolism
Organism: Yersinia pseudotuberculosis serotype O:3 (strain YPIII)
4 reactions and 1 gene.
The model assigns no subsystems; reactions are grouped by the KEGG pathway of their KEGG reaction, so a group may be only a fragment of its pathway. Arrows are two-way because the pipeline did not curate directions.

- 1-alkyl-sn-glycero-3-phosphocholine + fatty acid anion <-> 2-acyl-1-alkyl-sn-glycero-3-phosphocholine + H2O in the intracellular. Plasmanylcholine 2-acylhydrolase (EC 3.1.1.4), encoded by YPK_3999. KEGG R07387.
- 1-alkyl-sn-glycero-3-phosphocholine + acyl-CoA <-> CoA + 2-acyl-1-alkyl-sn-glycero-3-phosphocholine in the intracellular. Acyl-CoA:1-alkyl-sn-glycero-3-phosphocholine O-acyltransferase (EC 2.3.1.23, 2.3.1.63), encoded by YPK_3999. KEGG R03438.
- 1-(alk-1-enyl)-sn-glycero-3-phosphoethanolamine + fatty acid anion <-> 1-(alk-1-enyl)-2-acyl-sn-glycero-3-phosphoethanolamine + H2O in the intracellular. Plasmenylethanolamine 2-acylhydrolase (EC 3.1.1.4), encoded by YPK_3999. KEGG R07379.
- CoA + 1-(alk-1-enyl)-2-acyl-sn-glycero-3-phosphoethanolamine <-> acyl-CoA + 1-(alk-1-enyl)-sn-glycero-3-phosphoethanolamine in the intracellular. Acyl-CoA:1-alkenylglycerophosphoethanolamine O-acyltransferase (EC 2.3.1.121), encoded by YPK_3999. KEGG R04413.